Lactobacillus buchneri NRRL B-30929 (Tjmoutinho/Lactobacillus): genome-scale metabolic model of Lentilactobacillus buchneri NRRL B-30929
File 511437.3.xml in the GitHub repository Tjmoutinho/Lactobacillus.

The model has 1098 reactions, 1176 metabolites and 593 genes. Metabolites by compartment: cytosol 1079, extracellular 97.
The model file names no subsystems; reactions are grouped by the subsystem or pathway that their identifiers have in BiGG, VMH, KEGG or MetaCyc, so a group may be only a fragment of its pathway.

Subsystems (reactions, genes):
- Reactions with no subsystem: 282, 210
- Transport: 102, 95
- Exchange and demand reactions: 98, 0
- Purine metabolism: 52, 45
- Pyrimidine metabolism: 40, 38
- Arginine and proline metabolism: 20, 15
- Porphyrin and chlorophyll metabolism: 19, 6
- Glycolysis / Gluconeogenesis: 18, 28
- Glycine, serine and threonine metabolism: 18, 29
- Fatty acid biosynthesis: 18, 4
- Pentose phosphate pathway: 15, 23
- Pentose and glucuronate interconversions: 14, 21
- Cysteine and methionine metabolism: 14, 13
- Fatty acid elongation: 13, 4
- Alanine, aspartate and glutamate metabolism: 13, 16
- Galactose metabolism: 13, 12
- Histidine metabolism: 13, 12
- Phenylalanine, tyrosine and tryptophan biosynthesis: 13, 13
- Amino sugar and nucleotide sugar metabolism: 13, 13
- Pyruvate metabolism: 12, 24
- Pantothenate and CoA biosynthesis: 11, 9
- One carbon pool by folate: 11, 7
- Nicotinate and nicotinamide metabolism: 11, 13
- Folate biosynthesis: 10, 7
- Terpenoid backbone biosynthesis: 10, 9
- Starch and sucrose metabolism: 9, 9
- Glycerophospholipid metabolism: 9, 11
- Ubiquinone and other terpenoid-quinone biosynthesis: 9, 9
- Primary bile acid biosynthesis: 8, 9
- Glyoxylate and dicarboxylate metabolism: 8, 7
- Peptidoglycan biosynthesis: 7, 5
- Propanoate metabolism: 7, 10
- Lysine biosynthesis: 7, 4
- Vitamin B6 metabolism: 7, 7
- Thiamine metabolism: 7, 8
- Naphthalene degradation: 7, 6
- Anthocyanin biosynthesis: 6, 1
- Glutathione metabolism: 5, 6
- Fructose and mannose metabolism: 5, 6
- Valine, leucine and isoleucine degradation: 5, 6
- Methane metabolism: 4, 5
- Phenylalanine metabolism: 4, 7
- Glycerolipid metabolism: 4, 9
- Streptomycin biosynthesis: 4, 5
- Atrazine degradation: 4, 2
- Geraniol degradation: 4, 4
- Retinol metabolism: 4, 6
- alpha-Linolenic acid metabolism: 3, 3
- beta-Alanine metabolism: 3, 3
- Fatty Acid Degradation: 3, 9
- Lysine degradation: 3, 3
- Riboflavin metabolism: 3, 3
- Butanoate metabolism: 3, 3
- superpathway of chorismate metabolism: 3, 1
- Drug metabolism - cytochrome P450: 3, 5
- Tryptophan metabolism: 3, 2
- D-Glutamine and D-glutamate metabolism: 3, 3
- Benzoate degradation: 2, 3
- Limonene and pinene degradation: 2, 1
- Ascorbate and aldarate metabolism: 2, 2
- Taurine and hypotaurine metabolism: 2, 3
- Inositol phosphate metabolism: 2, 1
- Steroid biosynthesis: 2, 1
- Sphingolipid metabolism: 2, 2
- Aminobenzoate degradation: 2, 2
- Arachidonic acid metabolism: 2, 1
- Ether lipid metabolism: 2, 1
- Polycyclic aromatic hydrocarbon degradation: 2, 1
- Chloroalkane and chloroalkene degradation: 2, 5
- Carbon fixation in photosynthetic organisms: 2, 3
- D-Alanine metabolism: 2, 2
- Carotenoid biosynthesis: 2, 2
- Zeatin biosynthesis: 2, 1
- Drug metabolism - other enzymes: 2, 2
- Tyrosine metabolism: 2, 11
- glycine betaine biosynthesis IV (from glycine): 2, 0
- S-adenosyl-L-methionine cycle I: 1, 1
- superpathway of purines degradation in plants: 1, 1
- homospermidine biosynthesis: 1, 1
- (aminomethyl)phosphonate degradation: 1, 1
- Tropane, piperidine and pyridine alkaloid biosynthesis: 1, 1
- Phosphonate and phosphinate metabolism: 1, 1
- 2-deoxy-D-glucose 6-phosphate degradation: 1, 2
- pyruvate fermentation to opines: 1, 1
- L-proline biosynthesis II (from arginine): 1, 1
- poly(ribitol phosphate) wall teichoic acid biosynthesis I (B. subtilis): 1, 1
- fructan biosynthesis: 1, 2
- glycerol degradation I: 1, 1
- citrate lyase activation: 1, 1
- Clavulanic acid biosynthesis: 1, 2
- acetyl-CoA fermentation to butanoate II: 1, 2
- Synthesis and degradation of ketone bodies: 1, 1
- 1,3-propanediol biosynthesis (engineered): 1, 1
- Lipoic acid metabolism: 1, 6
- Flavone and flavonol biosynthesis: 1, 1
- rubber biosynthesis: 1, 1
- Nitrogen metabolism: 1, 1
- sophoraflavanone G biosynthesis: 1, 1
- formaldehyde oxidation II (glutathione-dependent): 1, 1
- heterolactic fermentation: 1, 2
- ATP biosynthesis: 1, 4
- Citrate cycle (TCA cycle): 1, 1
- Lipopolysaccharide biosynthesis: 1, 1
- superpathway of methylglyoxal degradation: 1, 4
- dibenzothiophene desulfurization: 1, 1
- Toluene degradation: 1, 3
- Cyanoamino acid metabolism: 1, 1
- Metabolism of xenobiotics by cytochrome P450: 1, 5
- Glycosphingolipid biosynthesis - ganglio series: 1, 1
- L-lysine biosynthesis V: 1, 1
- Sesquiterpenoid and triterpenoid biosynthesis: 1, 1
- Styrene degradation: 1, 1
- C5-Branched dibasic acid metabolism: 1, 1
- sedoheptulose bisphosphate bypass: 1, 2
- pentose phosphate pathway (oxidative branch) I: 1, 1
- superpathway of pentose and pentitol degradation: 1, 2
- enterobacterial common antigen biosynthesis: 1, 0
- L-isoleucine degradation I: 1, 0
- L-leucine degradation I: 1, 0

Biomass reaction GramPositiveBiomass auto biomass: 41.2914 ATP + 0.00793966 NAD + 0.00793966 NADP + 0.00793966 CoA + 0.00793966 FAD + 0.00793966 Pyridoxal phosphate + 0.00793966 S-Adenosyl-L-methionine + 0.261005 L-Glutamate + 0.00793966 Heme + 0.00793966 Mn2+ + 0.409331 Glycine + 0.00793966 Zn2+ + 0.267561 L-Alanine + 0.0424026 GTP + 0.323695 L-Lysine + 0.148326 L-Aspartate + 0.00793966 GSH + 0.00793966 Sulfate + 0.193398 L-Arginine + 0.0261242 CTP + 0.261005 L-Glutamine + 0.216753 L-Serine + 0.00793966 TPP + 0.00793966 Cu2+ + 0.113498 L-Methionine + 0.0282247 UTP + 0.00793966 Ca2+ + 0.0544956 L-Tryptophan + 0.176189 L-Phenylalanine + 41.257 H+ + 0.11104 L-Tyrosine + 0.056954 L-Cysteine + 0.00793966 Tetrahydrofolate + 0.00793966 Cl- + 0.34746 L-Leucine + 0.0149882 dATP + 0.00793966 Putrescine + 0.0819482 L-Histidine + 0.161028 L-Proline + 0.148326 L-Asparagine + 0.00793966 Co2+ + 0.307716 L-Valine + 0.186842 L-Threonine + 0.00793966 Calomide + 0.00793966 10-Formyltetrahydrofolate + 0.00793966 K+ + 0.00793966 Riboflavin + 0.0118868 dGTP + 0.00793966 Mg + 0.00793966 Spermidine + 0.270429 L-Isoleucine + 0.00793966 5-Methyltetrahydrofolate + 0.0118868 dCTP + 0.0149882 TTP + 0.00793966 Siroheme + 0.00180606 Bactoprenyl diphosphate + 0.00793966 Fe2+ + 0.00793966 fe3 + 0.00180606 tcam + 0.00793966 ACP + 0.00793966 2-Demethylmenaquinone 8 + 0.00793966 Menaquinone 8 + 0.00858713 phosphatidylethanolamine dioctadecanoyl + 0.00858713 Phosphatidylglycerol dioctadecanoyl + 0.00793966 Ubiquinone-8 + 0.00180606 Peptidoglycan polymer (n subunits) + 0.00180606 glycerol teichoic acid (n=45), linked, unsubstituted + 0.00180606 glycerol teichoic acid (n=45), linked, D-ala substituted + 0.00180606 glycerol teichoic acid (n=45), linked, glucose substituted + 0.00858713 Diisoheptadecanoylphosphatidylethanolamine + 0.00858713 Dianteisoheptadecanoylphosphatidylethanolamine + 0.00858713 Diisoheptadecanoylphosphatidylglycerol + 0.00858713 Dianteisoheptadecanoylphosphatidylglycerol + 0.00180606 Stearoyllipoteichoic acid (n=24), linked, unsubstituted + 0.00180606 Isoheptadecanoyllipoteichoic acid (n=24), linked, unsubstituted + 0.00180606 Anteisoheptadecanoyllipoteichoic acid (n=24), linked, unsubstituted + 0.00180606 Stearoyllipoteichoic acid (n=24), linked, glucose substituted + 0.00180606 Isoheptadecanoyllipoteichoic acid (n=24), linked, glucose substituted + 0.00180606 Anteisoheptadecanoyllipoteichoic acid (n=24), linked, glucose substituted + 0.00180606 Stearoyllipoteichoic acid (n=24), linked, N-acetyl-D-glucosamine + 0.00180606 Isoheptadecanoyllipoteichoic acid (n=24), linked, N-acetyl-D-glucosamine + 0.00180606 Anteisoheptadecanoyllipoteichoic acid (n=24), linked, N-acetyl-D-glucosamine + 0.00180606 Stearoyllipoteichoic acid (n=24), linked, D-alanine substituted + 0.00180606 Isoheptadecanoyllipoteichoic acid (n=24), linked, D-alanine substituted + 0.00180606 Anteisoheptadecanoyllipoteichoic acid (n=24), linked, D-alanine substituted + 0.00858713 Stearoylcardiolipin (B. subtilis) + 0.00858713 Isoheptadecanoylcardiolipin (B. subtilis) + 0.00858713 Anteisoheptadecanoylcardiolipin (B. subtilis) + Protein biosynthesis + DNA replication + RNA transcription => 45.354 H2O + 41.257 ADP + 41.2491 Phosphate + 0.184896 PPi + 0.00793966 Dimethylbenzimidazole + 0.00793966 Cobinamide + Biomass + 0.00793966 apo-ACP + 0.00722423 Peptidoglycan polymer (n-1 subunits)